One subsystem of Lactobacillus composti DSM 18527 = JCM 14202 (Tjmoutinho/Lactobacillus), a genome-scale metabolic model of Agrilactobacillus composti DSM 18527 = JCM 14202: 23 reactions and 40 genes.
The model file names no subsystems; reactions are grouped by the subsystem or pathway that their identifiers have in BiGG, VMH, KEGG or MetaCyc, so a group may be only a fragment of its pathway.

1. ATP:oxaloacetate carboxy-lyase (transphosphorylating;phosphoenolpyruvate-forming), EC 4.1.1.49
   ATP + Oxaloacetate → ADP + CO2 + Phosphoenolpyruvate  (cytosol)
   Genes: 1423734_._3_._peg_._417

2. ITP:oxaloacetate carboxy-lyase (adding ITP; phosphoenolpyruvate-forming), EC 4.1.1.32
   Oxaloacetate + ITP ⇌ CO2 + Phosphoenolpyruvate + IDP  (cytosol)
   Genes: 1423734_._3_._peg_._893

3. ATP:pyruvate 2-O-phosphotransferase, EC 2.7.1.40
   ATP + Pyruvate ⇌ ADP + Phosphoenolpyruvate + H+  (cytosol)
   Genes: 1423734_._3_._peg_._2475

4. 2-phospho-D-glycerate hydro-lyase (phosphoenolpyruvate-forming), EC 4.2.1.11
   2-Phospho-D-glycerate ⇌ H2O + Phosphoenolpyruvate  (cytosol)
   Genes: 1423734_._3_._peg_._1325 or 1423734_._3_._peg_._221

5. Salicin 6-phosphate glucohydrolase, EC 3.2.1.86
   H2O + Salicin-6P → beta-D-Glucose 6-phosphate + Saligenin  (cytosol)
   Genes: (1423734_._3_._peg_._15 or 1423734_._3_._peg_._1510) or (1423734_._3_._peg_._15 or 1423734_._3_._peg_._1510)

6. beta-D-Glucose 6-phosphate ketol-isomerase, EC 5.3.1.9
   beta-D-Glucose 6-phosphate ⇌ D-fructose-6-phosphate  (cytosol)
   Genes: 1423734_._3_._peg_._2781

7. ATP:beta-D-glucose 6-phosphotransferase, EC 2.7.1.1, 2.7.1.2
   ATP + beta-D-Glucose ⇌ ADP + H+ + beta-D-Glucose 6-phosphate  (cytosol)
   Genes: 1423734_._3_._peg_._859

8. alpha-D-Glucose 6-phosphate ketol-isomerase, EC 5.1.3.15, 5.3.1.9
   D-glucose-6-phosphate ⇌ beta-D-Glucose 6-phosphate  (cytosol)
   Genes: 1423734_._3_._peg_._2781

9. D-Glyceraldehyde-3-phosphate:NAD+ oxidoreductase(phosphorylating), EC 1.2.1.12, 1.2.1.59
   NAD + Phosphate + Glyceraldehyde3-phosphate ⇌ NADH + H+ + 1,3-Bisphospho-D-glycerate  (cytosol)
   Genes: 1423734_._3_._peg_._1328 or 1423734_._3_._peg_._2022

10. ATP:3-phospho-D-glycerate 1-phosphotransferase, EC 2.7.2.3
   ATP + 3-Phosphoglycerate ⇌ ADP + 1,3-Bisphospho-D-glycerate  (cytosol)
   Genes: 1423734_._3_._peg_._1327

11. 3-phospho-D-glycerate 1,2-phosphomutase, EC 5.4.2.1, 5.4.2.4
   H+ + 1,3-Bisphospho-D-glycerate ⇌ DPG  (cytosol)
   Genes: 1423734_._3_._peg_._1186 or 1423734_._3_._peg_._2846 or 1423734_._3_._peg_._534

12. GTP:oxaloacetate carboxy-lyase (adding GTP;phosphoenolpyruvate-forming), EC 4.1.1.32
   Oxaloacetate + GTP → CO2 + GDP + Phosphoenolpyruvate  (cytosol)
   Genes: 1423734_._3_._peg_._893

13. (S)-Lactate:NAD+ oxidoreductase, EC 1.1.1.27
   NAD + L-Lactate ⇌ NADH + Pyruvate + H+  (cytosol)
   Genes: (1423734_._3_._peg_._1212 or 1423734_._3_._peg_._1227 or 1423734_._3_._peg_._3043 or 1423734_._3_._peg_._3191 or 1423734_._3_._peg_._593) or (1423734_._3_._peg_._1212 or 1423734_._3_._peg_._1227 or 1423734_._3_._peg_._3043 or 1423734_._3_._peg_._3191 or 1423734_._3_._peg_._593)

14. pyruvate:thiamin diphosphate acetaldehydetransferase (decarboxylating), EC 1.2.4.1, 2.2.1.6, 4.1.1.1
   Pyruvate + TPP + H+ → CO2 + 2-Hydroxyethyl-ThPP  (cytosol)
   Genes: 1423734_._3_._peg_._1915 or 1423734_._3_._peg_._127 or (1423734_._3_._peg_._2523 and 1423734_._3_._peg_._2524)

15. 2-(alpha-Hydroxyethyl)thiamine diphosphate:lipoamide, EC 1.2.4.1
   Lipoamide + 2-Hydroxyethyl-ThPP ⇌ TPP + S-Acetyldihydrolipoamide  (cytosol)
   Genes: 1423734_._3_._peg_._2523 and 1423734_._3_._peg_._2524

16. acetyl-CoA:enzyme N6-(dihydrolipoyl)lysine S-acetyltransferase, EC 2.3.1.12
   Acetyl-CoA + Dihydrolipoamide ⇌ CoA + S-Acetyldihydrolipoamide  (cytosol)
   Genes: 1423734_._3_._peg_._1442 or 1423734_._3_._peg_._2522

17. D-glyceraldehyde-3-phosphate aldose-ketose-isomerase, EC 5.3.1.1
   Glyceraldehyde3-phosphate ⇌ Glycerone-phosphate  (cytosol)
   Genes: 1423734_._3_._peg_._1326

18. D-Glucose-1-phosphate:D-glucose-1-phosphate 6-phosphotransferase, EC 2.7.1.41
   2 H+ + 2 Glucose-1-phosphate ⇌ D-Glucose + alpha-D-glucose-1,6-biphosphate  (cytosol)
   Genes: 1423734_._3_._peg_._1557 or 1423734_._3_._peg_._3079

19. D-glucose 1-epimerase, EC 5.1.3.3
   D-Glucose ⇌ beta-D-Glucose  (cytosol)
   Genes: 1423734_._3_._peg_._363

20. Arbutin 6-phosphate glucohydrolase, EC 3.2.1.86
   H2O + Arbutin-6P → Quinol + beta-D-Glucose 6-phosphate  (cytosol)
   Genes: (1423734_._3_._peg_._15 or 1423734_._3_._peg_._1510) or (1423734_._3_._peg_._15 or 1423734_._3_._peg_._1510)

21. 2-Phospho-D-glycerate 2,3-phosphomutase, EC 5.4.2.1, 5.4.2.11, 5.4.2.12
   2-Phospho-D-glycerate ⇌ 3-Phosphoglycerate  (cytosol)
   Genes: 1423734_._3_._peg_._3064 or 1423734_._3_._peg_._420

22. Ethanol:NAD+ oxidoreductase, EC 1.1.1.1, 1.1.1.71
   NAD + Ethanol ⇌ NADH + H+ + Acetaldehyde  (cytosol)
   Genes: (1423734_._3_._peg_._1586 or 1423734_._3_._peg_._1602 or 1423734_._3_._peg_._2721 or 1423734_._3_._peg_._3113 or 1423734_._3_._peg_._332 or 1423734_._3_._peg_._448 or 1423734_._3_._peg_._984) or (1423734_._3_._peg_._1586 or 1423734_._3_._peg_._1602 or 1423734_._3_._peg_._2721 or 1423734_._3_._peg_._3113 or 1423734_._3_._peg_._332 or 1423734_._3_._peg_._448 or 1423734_._3_._peg_._984)

23. alpha-D-Glucose 1-phosphate 1,6-phosphomutase, EC 5.4.2.2, 5.4.2.5
   Glucose-1-phosphate ⇌ D-glucose-6-phosphate  (cytosol)
   Genes: 1423734_._3_._peg_._1010

Genes: 1423734_._3_._peg_._417, 1423734_._3_._peg_._2523, 1423734_._3_._peg_._2524, 1423734_._3_._peg_._893, 1423734_._3_._peg_._2475, 1423734_._3_._peg_._15, 1423734_._3_._peg_._1510, 1423734_._3_._peg_._1328, 1423734_._3_._peg_._2022, 1423734_._3_._peg_._2781, 1423734_._3_._peg_._1212, 1423734_._3_._peg_._1227, 1423734_._3_._peg_._3043, 1423734_._3_._peg_._3191, 1423734_._3_._peg_._593, 1423734_._3_._peg_._1326, 1423734_._3_._peg_._1442, 1423734_._3_._peg_._2522, 1423734_._3_._peg_._859, 1423734_._3_._peg_._1557, 1423734_._3_._peg_._3079, 1423734_._3_._peg_._1327, 1423734_._3_._peg_._3064, 1423734_._3_._peg_._420, 1423734_._3_._peg_._1586, 1423734_._3_._peg_._1602, 1423734_._3_._peg_._2721, 1423734_._3_._peg_._3113, 1423734_._3_._peg_._332, 1423734_._3_._peg_._448, 1423734_._3_._peg_._984, 1423734_._3_._peg_._1915, 1423734_._3_._peg_._127, 1423734_._3_._peg_._1325, 1423734_._3_._peg_._221, 1423734_._3_._peg_._1186, 1423734_._3_._peg_._2846, 1423734_._3_._peg_._534, 1423734_._3_._peg_._1010, 1423734_._3_._peg_._363

Subsystem: Glycolysis / Gluconeogenesis